Reactions with no subsystem in Klebsiella pneumoniae subsp. pneumoniae MGH 78578 (part 1 of 4)
Subsystem of iYL1228 (mtefagh/sparseQFCA.jl), a genome-scale metabolic model of Klebsiella pneumoniae subsp. pneumoniae MGH 78578. It holds 56 reactions and 76 genes.

reaction | equation | compartment | EC | gene rule | PMID
TDP | ATP C10H12N5O13P3 + H2O => ADP C10H12N5O10P2 + H+ + Phosphate | cytosol | - | KPN_01142 and KPN_00375 | -
GSPMDA | ATP C10H12N5O13P3 + H2O => ADP C10H12N5O10P2 + H+ + Phosphate | cytosol | - | KPN_03416 and KPN_03416 | -
HYPOE | ATP C10H12N5O13P3 + H2O => ADP C10H12N5O10P2 + H+ + Phosphate | cytosol | - | KPN_02766 | -
PDXPP | ATP C10H12N5O13P3 + H2O => ADP C10H12N5O10P2 + H+ + Phosphate | cytosol | - | KPN_02766 | -
PYDXK | ATP C10H12N5O13P3 + H2O => ADP C10H12N5O10P2 + H+ + Phosphate | cytosol | - | KPN_02766 | -
ARBt2rpp | 3.0137 2-Oxobutanoate [cytosol] + 187.164 C'-(3-Indolyl)-glycerol 3-phosphate [cytosol] + 22.6143 3-Methyl-2-oxobutanoate [cytosol] + 1.81479 L-alanine-D-glutamate-meso-2,6-diaminoheptanedioate [cytosol] + 1.29069 2-Oxoglutarate [cytosol] + 23.905 L-Alanine [cytosol] + 42.5623 ATP C10H12N5O13P3 [cytosol] + 7.86606 D-Glucose [cytosol] + 8.99245 GTP C10H12N5O14P3 [cytosol] + 68.2669 H2O [cytosol] + 39.6083 H+ [periplasm] + 3.0137 Hydroxy ethyl Thiamin diphosphate [cytosol] + 25.6258 5-Phospho-alpha-D-ribose 1-diphosphate [cytosol] + 1.81479 UDP-N-acetylmuramate [cytosol] + 28.0819 UDP-N-acetylmuramoyl-L-alanyl-D-gamma-glutamyl-meso-2,6-diaminopimelate-D-alanine [cytosol] + 2.90592 Uracil [cytosol] + 178.673 Uridine [extracellular space] + 36.0528 L-Valine [periplasm] + 12.1097 Xanthine [cytosol] + 7.2952 Xanthine [extracellular space] + 3.27281 Xanthine [periplasm] + 41.6587 L-Xylulose 5-phosphate [cytosol] + 68.5472 D-Xylose [cytosol] + 85.0085 D-Xylose [extracellular space] + 16.803 Zinc [cytosol] <=> 3.0137 (S)-2-Aceto-2-hydroxybutanoate [cytosol] + 42.5623 ADP C10H12N5O10P2 [cytosol] + 28.0819 D-Alanine [cytosol] + 7.86606 D-Fructose [cytosol] + 187.164 Glyceraldehyde 3-phosphate [cytosol] + 8.99245 GDP C10H12N5O11P2 [cytosol] + 1.29069 L-Glutamate [cytosol] + 91.1631 H+ [cytosol] + 187.164 Indole [cytosol] + 41.9576 Phosphate [cytosol] + 25.6258 Diphosphate [cytosol] + 23.905 Pyruvate [cytosol] + 0.042187 D-Ribose [cytosol] + 41.6587 L-Ribulose 5-phosphate [cytosol] + 3.0137 Thiamine diphosphate [cytosol] + 29.8967 UDP-N-acetylmuramoyl-L-alanyl-D-gamma-glutamyl-meso-2,6-diaminopimelate [cytosol] + 11.9406 UMP C9H11N2O9P [cytosol] + 6.67478 Uridine [cytosol] + 162.964 Uridine [periplasm] + 48.5594 L-Valine [cytosol] + 10.1077 L-Valine [extracellular space] + 22.6777 Xanthosine 5'-phosphate [cytosol] + 0.604752 D-Xylulose 5-phosphate [cytosol] + 76.2829 D-Xylose [periplasm] + 76.6681 D-Xylulose [cytosol] + 16.803 Zinc [periplasm] | several | - | KPN_03264 and KPN_01628 and KPN_01253 and KPN_01254 and KPN_04627 and KPN_02306 and KPN_02821 and KPN_01912 and KPN_02519 and KPN_03396 and KPN_00363 and KPN_04269 and KPN_03816 and KPN_03817 and KPN_03818 and KPN_03819 and KPN_03822 and KPN_02636 and KPN_03936 and KPN_04590 and KPN_04013 and KPN_02636 and KPN_00250 and KPN_03929 and KPN_03929 and KPN_03928 and KPN_03930 and KPN_03931 and KPN_03932 and KPN_02872 and KPN_02636 and KPN_03835 and KPN_04222 and KPN_04267 and KPN_04268 | -
DSERDHr | 4.44089e-16 2-Oxobutanoate [cytosol] + 110.166 C'-(3-Indolyl)-glycerol 3-phosphate [cytosol] + 2.64461 L-alanine-D-glutamate-meso-2,6-diaminoheptanedioate [cytosol] + 1.12648 2-Oxoglutarate [cytosol] + 3.28626e-14 L-Alanine [cytosol] + 23.6645 ATP C10H12N5O13P3 [cytosol] + 58.1309 D-Glucose [cytosol] + 7.10543e-15 GTP C10H12N5O14P3 [cytosol] + 174.294 H2O [cytosol] + 31.4597 H+ [periplasm] + 4.44089e-16 Hydroxy ethyl Thiamin diphosphate [cytosol] + 23.9665 5-Phospho-alpha-D-ribose 1-diphosphate [cytosol] + L-Serine [cytosol] + 2.64461 UDP-N-acetylmuramate [cytosol] + 152.685 UDP-N-acetylmuramoyl-L-alanyl-D-gamma-glutamyl-meso-2,6-diaminopimelate-D-alanine [cytosol] + 2.5293 Uracil [cytosol] + 7.10543e-15 Uridine [extracellular space] + 10.8367 Uridine [periplasm] + 18.3843 L-Valine [periplasm] + 0.610501 Xanthine [cytosol] + 9.76996e-15 Xanthine [extracellular space] + 19.7536 Xanthine [periplasm] + 18.5211 L-Xylulose 5-phosphate [cytosol] + 21.1361 D-Xylose [extracellular space] + 0.484064 D-Xylulose [cytosol] + 2.73587 Zinc [cytosol] <=> 4.44089e-16 (S)-2-Aceto-2-hydroxybutanoate [cytosol] + 1.12648 3-Methyl-2-oxobutanoate [cytosol] + 23.6645 ADP C10H12N5O10P2 [cytosol] + 152.685 D-Alanine [cytosol] + 58.1309 D-Fructose [cytosol] + 110.166 Glyceraldehyde 3-phosphate [cytosol] + 7.10543e-15 GDP C10H12N5O11P2 [cytosol] + 1.12648 L-Glutamate [cytosol] + 55.1242 H+ [cytosol] + 110.166 Indole [cytosol] + Ammonium [cytosol] + 23.1804 Phosphate [cytosol] + 23.9665 Diphosphate [cytosol] + 1 Pyruvate [cytosol] + 1.07313 D-Ribose [cytosol] + 18.5211 L-Ribulose 5-phosphate [cytosol] + 4.44089e-16 Thiamine diphosphate [cytosol] + 155.33 UDP-N-acetylmuramoyl-L-alanyl-D-gamma-glutamyl-meso-2,6-diaminopimelate [cytosol] + 3.60243 UMP C9H11N2O9P [cytosol] + 9.76354 Uridine [cytosol] + 17.2579 L-Valine [cytosol] + 8.58744e-11 L-Valine [extracellular space] + 20.3641 Xanthosine 5'-phosphate [cytosol] + 0.484064 D-Xylulose 5-phosphate [cytosol] + 0.285013 D-Xylose [cytosol] + 20.8511 D-Xylose [periplasm] + 2.73587 Zinc [periplasm] | several | - | KPN_01590 and KPN_01590 and KPN_04081 and KPN_01253 and KPN_01254 and KPN_04627 and KPN_02306 and KPN_02821 and KPN_01912 and KPN_02519 and KPN_03396 and KPN_00363 and KPN_04269 and KPN_03816 and KPN_03817 and KPN_03818 and KPN_03819 and KPN_03822 and KPN_02636 and KPN_03936 and KPN_04590 and KPN_04013 and KPN_02636 and KPN_00250 and KPN_03929 and KPN_03929 and KPN_03928 and KPN_03930 and KPN_03931 and KPN_03932 and KPN_02872 and KPN_02636 and KPN_03835 and KPN_04222 and KPN_04267 and KPN_04268 | -
EX_fe2_e: Fe2+ exchange | 22.9004 2-Oxobutanoate [cytosol] + 24.1529 C'-(3-Indolyl)-glycerol 3-phosphate [cytosol] + 6.39164 L-alanine-D-glutamate-meso-2,6-diaminoheptanedioate [cytosol] + 3.6789 2-Oxoglutarate [cytosol] + 3.08882 L-Alanine [cytosol] + 31.7088 ATP C10H12N5O13P3 [cytosol] + Fe2+ [periplasm] + 42.706 D-Glucose [cytosol] + 3.00375 GTP C10H12N5O14P3 [cytosol] + 172.595 H2O [cytosol] + 54.4186 H+ [periplasm] + 22.9004 Hydroxy ethyl Thiamin diphosphate [cytosol] + 1.85496 5-Phospho-alpha-D-ribose 1-diphosphate [cytosol] + 6.39164 UDP-N-acetylmuramate [cytosol] + 150.485 UDP-N-acetylmuramoyl-L-alanyl-D-gamma-glutamyl-meso-2,6-diaminopimelate-D-alanine [cytosol] + 5.11022 Uridine [periplasm] + 17.6724 L-Valine [periplasm] + 2.34272 Xanthine [extracellular space] + 13.48 Xanthine [periplasm] + 22.647 L-Xylulose 5-phosphate [cytosol] + 1.82987 D-Xylose [extracellular space] + 6.33797 D-Xylose [periplasm] + 3.2074 D-Xylulose [cytosol] + 40.7117 Zinc [cytosol] <=> 22.9004 (S)-2-Aceto-2-hydroxybutanoate [cytosol] + 0.590079 3-Methyl-2-oxobutanoate [cytosol] + 31.7088 ADP C10H12N5O10P2 [cytosol] + 150.485 D-Alanine [cytosol] + 42.706 D-Fructose [cytosol] + 24.1529 Glyceraldehyde 3-phosphate [cytosol] + 3.00375 GDP C10H12N5O11P2 [cytosol] + 3.6789 L-Glutamate [cytosol] + 89.1311 H+ [cytosol] + 24.1529 Indole [cytosol] + 28.5014 Phosphate [cytosol] + 1.85496 Diphosphate [cytosol] + 3.08882 Pyruvate [cytosol] + 1.86517e-14 D-Ribose [cytosol] + 22.647 L-Ribulose 5-phosphate [cytosol] + 22.9004 Thiamine diphosphate [cytosol] + 156.876 UDP-N-acetylmuramoyl-L-alanyl-D-gamma-glutamyl-meso-2,6-diaminopimelate [cytosol] + 3.00375 UMP C9H11N2O9P [cytosol] + 1.77636e-14 Uracil [cytosol] + 2.10647 Uridine [cytosol] + 6.1258 L-Valine [cytosol] + 10.9565 L-Valine [extracellular space] + 13.9678 Xanthine [cytosol] + 1.85496 Xanthosine 5'-phosphate [cytosol] + 3.2074 D-Xylulose 5-phosphate [cytosol] + 8.16784 D-Xylose [cytosol] + 40.7117 Zinc [periplasm] | several | - | KPN_02636 and KPN_01253 and KPN_01254 and KPN_04627 and KPN_02306 and KPN_02821 and KPN_01912 and KPN_02519 and KPN_03396 and KPN_04269 and KPN_03816 and KPN_03817 and KPN_03818 and KPN_03819 and KPN_03822 and KPN_02636 and KPN_03936 and KPN_04590 and KPN_04013 and KPN_02636 and KPN_00250 and KPN_03929 and KPN_03929 and KPN_03928 and KPN_03930 and KPN_03931 and KPN_03932 and KPN_02872 and KPN_02636 and KPN_03835 and KPN_04222 and KPN_04267 and KPN_04268 | -
EX_fe3_e: Fe3+ exchange | 22.9004 2-Oxobutanoate [cytosol] + 179.832 C'-(3-Indolyl)-glycerol 3-phosphate [cytosol] + 0.871755 3-Methyl-2-oxobutanoate [cytosol] + 6.39164 L-alanine-D-glutamate-meso-2,6-diaminoheptanedioate [cytosol] + 0.0513817 2-Oxoglutarate [cytosol] + 0.923137 L-Alanine [cytosol] + 39.7381 ATP C10H12N5O13P3 [cytosol] + Iron (Fe3+) [periplasm] + 3.80106 D-Glucose [cytosol] + 3.00375 GTP C10H12N5O14P3 [cytosol] + 106.439 H2O [cytosol] + 59.0045 H+ [periplasm] + 22.9004 Hydroxy ethyl Thiamin diphosphate [cytosol] + 4.41913 5-Phospho-alpha-D-ribose 1-diphosphate [cytosol] + 6.39164 UDP-N-acetylmuramate [cytosol] + 76.8931 UDP-N-acetylmuramoyl-L-alanyl-D-gamma-glutamyl-meso-2,6-diaminopimelate-D-alanine [cytosol] + 0.382629 Uracil [cytosol] + 5.11022 Uridine [periplasm] + 87.2821 L-Valine [periplasm] + 131.334 Xanthine [extracellular space] + 22.647 L-Xylulose 5-phosphate [cytosol] + 22.8138 D-Xylose [cytosol] + 2.84217e-13 D-Xylose [extracellular space] + 6.31339 D-Xylose [periplasm] + 24.3918 Zinc [cytosol] <=> 22.9004 (S)-2-Aceto-2-hydroxybutanoate [cytosol] + 39.7381 ADP C10H12N5O10P2 [cytosol] + 76.8931 D-Alanine [cytosol] + 3.80106 D-Fructose [cytosol] + 179.832 Glyceraldehyde 3-phosphate [cytosol] + 3.00375 GDP C10H12N5O11P2 [cytosol] + 0.0513817 L-Glutamate [cytosol] + 101.746 H+ [cytosol] + 179.832 Indole [cytosol] + 35.938 Phosphate [cytosol] + 4.41913 Diphosphate [cytosol] + 0.923137 Pyruvate [cytosol] + 9.32587e-15 D-Ribose [cytosol] + 22.647 L-Ribulose 5-phosphate [cytosol] + 22.9004 Thiamine diphosphate [cytosol] + 83.2847 UDP-N-acetylmuramoyl-L-alanyl-D-gamma-glutamyl-meso-2,6-diaminopimelate [cytosol] + 3.38638 UMP C9H11N2O9P [cytosol] + 2.10647 Uridine [cytosol] + 25.1827 L-Valine [cytosol] + 62.9712 L-Valine [extracellular space] + 24.388 Xanthine [cytosol] + 102.91 Xanthine [periplasm] + 4.0365 Xanthosine 5'-phosphate [cytosol] + 3.80005 D-Xylulose 5-phosphate [cytosol] + 25.3271 D-Xylulose [cytosol] + 24.3918 Zinc [periplasm] | several | - | KPN_02636 and KPN_01253 and KPN_01254 and KPN_04627 and KPN_02306 and KPN_02821 and KPN_01912 and KPN_02519 and KPN_03396 and KPN_04269 and KPN_03816 and KPN_03817 and KPN_03818 and KPN_03819 and KPN_03822 and KPN_02636 and KPN_03936 and KPN_04590 and KPN_04013 and KPN_02636 and KPN_00250 and KPN_03929 and KPN_03929 and KPN_03928 and KPN_03930 and KPN_03931 and KPN_03932 and KPN_02872 and KPN_02636 and KPN_03835 and KPN_04222 and KPN_04267 and KPN_04268 | -
EX_h_e: H+ exchange | 0.788054 2-Oxobutanoate [cytosol] + 128.153 C'-(3-Indolyl)-glycerol 3-phosphate [cytosol] + 3.2685e-13 L-alanine-D-glutamate-meso-2,6-diaminoheptanedioate [cytosol] + 3.62697 2-Oxoglutarate [cytosol] + 2.89916 L-Alanine [cytosol] + 31.426 ATP C10H12N5O13P3 [cytosol] + 18.708 D-Glucose [cytosol] + 4.15427 GTP C10H12N5O14P3 [cytosol] + 32.1296 H2O [cytosol] + H+ [extracellular space] + 26.0195 H+ [periplasm] + 0.788054 Hydroxy ethyl Thiamin diphosphate [cytosol] + 10.2219 5-Phospho-alpha-D-ribose 1-diphosphate [cytosol] + 3.2685e-13 UDP-N-acetylmuramate [cytosol] + 0.468819 UDP-N-acetylmuramoyl-L-alanyl-D-gamma-glutamyl-meso-2,6-diaminopimelate-D-alanine [cytosol] + 0.551222 Uridine [cytosol] + 5.11022 Uridine [periplasm] + 1168.5 L-Valine [periplasm] + 0.689222 Xanthine [extracellular space] + 20.0525 Xanthine [periplasm] + 329.509 L-Xylulose 5-phosphate [cytosol] + 16.0235 D-Xylose [cytosol] + 4.39169 D-Xylose [extracellular space] + 1.09935 Zinc [cytosol] <=> 0.788054 (S)-2-Aceto-2-hydroxybutanoate [cytosol] + 0.727808 3-Methyl-2-oxobutanoate [cytosol] + 31.426 ADP C10H12N5O10P2 [cytosol] + 0.468819 D-Alanine [cytosol] + 18.708 D-Fructose [cytosol] + 128.153 Glyceraldehyde 3-phosphate [cytosol] + 4.15427 GDP C10H12N5O11P2 [cytosol] + 3.62697 L-Glutamate [cytosol] + 61.5997 H+ [cytosol] + 128.153 Indole [cytosol] + 30.1536 Phosphate [cytosol] + 10.2219 Diphosphate [cytosol] + 2.89916 Pyruvate [cytosol] + 1.50717 D-Ribose [cytosol] + 329.509 L-Ribulose 5-phosphate [cytosol] + 0.788054 Thiamine diphosphate [cytosol] + 0.468819 UDP-N-acetylmuramoyl-L-alanyl-D-gamma-glutamyl-meso-2,6-diaminopimelate [cytosol] + 4.8574 UMP C9H11N2O9P [cytosol] + 0.804039 Uracil [cytosol] + 28.3264 L-Valine [cytosol] + 1139.44 L-Valine [extracellular space] + 11.2229 Xanthine [cytosol] + 9.51878 Xanthosine 5'-phosphate [cytosol] + 1.2724 D-Xylulose 5-phosphate [cytosol] + 4.22411 D-Xylose [periplasm] + 14.9187 D-Xylulose [cytosol] + 1.09935 Zinc [periplasm] | several | - | KPN_01253 and KPN_01254 and KPN_04627 and KPN_02306 and KPN_02821 and KPN_01912 and KPN_02519 and KPN_03396 and KPN_04269 and KPN_03816 and KPN_03817 and KPN_03818 and KPN_03819 and KPN_03822 and KPN_02636 and KPN_03936 and KPN_04590 and KPN_04013 and KPN_02636 and KPN_00250 and KPN_03929 and KPN_03929 and KPN_03928 and KPN_03930 and KPN_03931 and KPN_03932 and KPN_02872 and KPN_02636 and KPN_03835 and KPN_04267 and KPN_04268 | -
EX_h2o_e: H2O exchange | 1.77636e-15 2-Oxobutanoate [cytosol] + 55.0828 C'-(3-Indolyl)-glycerol 3-phosphate [cytosol] + 1.39955 3-Methyl-2-oxobutanoate [cytosol] + 2.85266 L-alanine-D-glutamate-meso-2,6-diaminoheptanedioate [cytosol] + 1.49961 2-Oxoglutarate [cytosol] + 2.89916 L-Alanine [cytosol] + 30.9069 ATP C10H12N5O13P3 [cytosol] + 49.5505 D-Glucose [cytosol] + 4.57724 GTP C10H12N5O14P3 [cytosol] + 31.7515 H2O [cytosol] + H2O [periplasm] + 33.2032 H+ [periplasm] + 1.77636e-15 Hydroxy ethyl Thiamin diphosphate [cytosol] + 2.8151 5-Phospho-alpha-D-ribose 1-diphosphate [cytosol] + 2.85266 UDP-N-acetylmuramate [cytosol] + 1.75008 UDP-N-acetylmuramoyl-L-alanyl-D-gamma-glutamyl-meso-2,6-diaminopimelate-D-alanine [cytosol] + 7.42786 Uridine [periplasm] + 49.9672 L-Valine [periplasm] + 0.118175 Xanthine [extracellular space] + 20.6235 Xanthine [periplasm] + 19.2661 L-Xylulose 5-phosphate [cytosol] + 4.39169 D-Xylose [extracellular space] + 0.64201 D-Xylose [periplasm] + 2.22045e-16 Zinc [cytosol] <=> 1.77636e-15 (S)-2-Aceto-2-hydroxybutanoate [cytosol] + 30.9069 ADP C10H12N5O10P2 [cytosol] + 1.75008 D-Alanine [cytosol] + 49.5505 D-Fructose [cytosol] + 55.0828 Glyceraldehyde 3-phosphate [cytosol] + 4.57724 GDP C10H12N5O11P2 [cytosol] + 1.49961 L-Glutamate [cytosol] + 68.6874 H+ [cytosol] + 55.0828 Indole [cytosol] + 30.9069 Phosphate [cytosol] + 2.8151 Diphosphate [cytosol] + 2.89916 Pyruvate [cytosol] + 1.94717 D-Ribose [cytosol] + 19.2661 L-Ribulose 5-phosphate [cytosol] + 1.77636e-15 Thiamine diphosphate [cytosol] + 4.60273 UDP-N-acetylmuramoyl-L-alanyl-D-gamma-glutamyl-meso-2,6-diaminopimelate [cytosol] + 4.57724 UMP C9H11N2O9P [cytosol] + 1.94717 Uracil [cytosol] + 0.903444 Uridine [cytosol] + 29.4538 L-Valine [cytosol] + 21.913 L-Valine [extracellular space] + 17.9266 Xanthine [cytosol] + 2.8151 Xanthosine 5'-phosphate [cytosol] + 8.88178e-16 D-Xylulose 5-phosphate [cytosol] + 5.0337 D-Xylose [cytosol] + 4.88498e-14 D-Xylulose [cytosol] + 2.22045e-16 Zinc [periplasm] | several | - | KPN_02636 and KPN_01253 and KPN_01254 and KPN_04627 and KPN_02306 and KPN_02821 and KPN_01912 and KPN_02519 and KPN_03396 and KPN_04269 and KPN_03816 and KPN_03817 and KPN_03818 and KPN_03819 and KPN_03822 and KPN_02636 and KPN_03936 and KPN_04590 and KPN_04013 and KPN_02636 and KPN_00250 and KPN_03929 and KPN_03929 and KPN_03928 and KPN_03930 and KPN_03931 and KPN_03932 and KPN_02872 and KPN_02636 and KPN_03835 and KPN_04267 and KPN_04268 | -
ADK4 | 8.88178e-16 2-Oxobutanoate [cytosol] + 1.13687e-13 C'-(3-Indolyl)-glycerol 3-phosphate [cytosol] + 0.907941 3-Methyl-2-oxobutanoate [cytosol] + 1.51768 L-alanine-D-glutamate-meso-2,6-diaminoheptanedioate [cytosol] + 0.0151953 2-Oxoglutarate [cytosol] + 0.923137 L-Alanine [cytosol] + 71.4606 ATP C10H12N5O13P3 [cytosol] + 76.0532 D-Glucose [cytosol] + 3.27895 GTP C10H12N5O14P3 [cytosol] + 70.9002 H2O [cytosol] + 75.0735 H+ [periplasm] + 8.88178e-16 Hydroxy ethyl Thiamin diphosphate [cytosol] + 9.60324 5-Phospho-alpha-D-ribose 1-diphosphate [cytosol] + 1.51768 UDP-N-acetylmuramate [cytosol] + 5.68434e-14 UDP-N-acetylmuramoyl-L-alanyl-D-gamma-glutamyl-meso-2,6-diaminopimelate-D-alanine [cytosol] + 2.7706 Uracil [cytosol] + 2 Uridine [extracellular space] + 3.11022 Uridine [periplasm] + 41.374 L-Valine [periplasm] + 1.99702 Xanthine [cytosol] + 12.6234 Xanthine [extracellular space] + 5.74294 L-Xylulose 5-phosphate [cytosol] + 54.3818 D-Xylose [cytosol] + 47.0031 D-Xylose [extracellular space] + 118.447 Zinc [cytosol] <=> 8.88178e-16 (S)-2-Aceto-2-hydroxybutanoate [cytosol] + 70.4606 ADP C10H12N5O10P2 [cytosol] + 5.68434e-14 D-Alanine [cytosol] + AMP C10H12N5O7P [cytosol] + 76.0532 D-Fructose [cytosol] + 1.13687e-13 Glyceraldehyde 3-phosphate [cytosol] + 3.27895 GDP C10H12N5O11P2 [cytosol] + 0.0151953 L-Glutamate [cytosol] + 150.813 H+ [cytosol] + 1.13687e-13 Indole [cytosol] + 71.8118 Phosphate [cytosol] + 9.60324 Diphosphate [cytosol] + 0.923137 Pyruvate [cytosol] + 0.606016 D-Ribose [cytosol] + 5.74294 L-Ribulose 5-phosphate [cytosol] + 8.88178e-16 Thiamine diphosphate [cytosol] + 1.51768 UDP-N-acetylmuramoyl-L-alanyl-D-gamma-glutamyl-meso-2,6-diaminopimelate [cytosol] + 6.65557 UMP C9H11N2O9P [cytosol] + 1.22526 Uridine [cytosol] + 12.4375 L-Valine [cytosol] + 29.8445 L-Valine [extracellular space] + 8.39377 Xanthine [periplasm] + 6.22663 Xanthosine 5'-phosphate [cytosol] + 0.648732 D-Xylulose 5-phosphate [cytosol] + 41.9514 D-Xylose [periplasm] + 58.7847 D-Xylulose [cytosol] + 118.447 Zinc [periplasm] | several | - | KPN_00456 and KPN_04849 and KPN_01253 and KPN_01254 and KPN_04627 and KPN_02306 and KPN_02821 and KPN_01912 and KPN_02519 and KPN_03396 and KPN_00363 and KPN_04269 and KPN_03816 and KPN_03817 and KPN_03818 and KPN_03819 and KPN_03822 and KPN_02636 and KPN_03936 and KPN_04590 and KPN_04013 and KPN_02636 and KPN_00250 and KPN_03929 and KPN_03929 and KPN_03928 and KPN_03930 and KPN_03931 and KPN_03932 and KPN_02872 and KPN_02636 and KPN_03835 and KPN_04222 and KPN_04267 and KPN_04268 | -
ALAGLUE | 0.0233611 2-Oxobutanoate [cytosol] + 76.2803 C'-(3-Indolyl)-glycerol 3-phosphate [cytosol] + 91.2569 3-Methyl-2-oxobutanoate [cytosol] + 1 L-alanine-D-glutamate-meso-2,6-diaminoheptanedioate [cytosol] + 2.10911 2-Oxoglutarate [cytosol] + 92.366 L-Alanine [cytosol] + 29.6815 ATP C10H12N5O13P3 [cytosol] + 25.7802 D-Glucose [cytosol] + 7.67664 GTP C10H12N5O14P3 [cytosol] + 39.6894 H2O [cytosol] + 96.2251 H+ [periplasm] + 0.0233611 Hydroxy ethyl Thiamin diphosphate [cytosol] + 11.2485 5-Phospho-alpha-D-ribose 1-diphosphate [cytosol] + 1.25056e-12 UDP-N-acetylmuramate [cytosol] + 7.86176 UDP-N-acetylmuramoyl-L-alanyl-D-gamma-glutamyl-meso-2,6-diaminopimelate-D-alanine [cytosol] + 0.640653 Uracil [cytosol] + 4.07628 Uridine [cytosol] + 9.44416 Uridine [extracellular space] + 103.785 L-Valine [periplasm] + 6.69502 Xanthine [extracellular space] + 29.0972 Xanthine [periplasm] + 1.08072 L-Xylulose 5-phosphate [cytosol] + 25.4999 D-Xylose [cytosol] + 4.39169 D-Xylose [extracellular space] + 53.6625 Zinc [cytosol] <=> Meso-2,6-Diaminoheptanedioate [cytosol] + 0.0233611 (S)-2-Aceto-2-hydroxybutanoate [cytosol] + 29.6815 ADP C10H12N5O10P2 [cytosol] + 7.86176 D-Alanine [cytosol] + 25.7802 D-Fructose [cytosol] + 76.2803 Glyceraldehyde 3-phosphate [cytosol] + 7.67664 GDP C10H12N5O11P2 [cytosol] + 3.10911 L-Glutamate [cytosol] + 133.583 H+ [cytosol] + 76.2803 Indole [cytosol] + 29.4716 Phosphate [cytosol] + 11.2485 Diphosphate [cytosol] + 93.366 Pyruvate [cytosol] + 0.356058 D-Ribose [cytosol] + 1.08072 L-Ribulose 5-phosphate [cytosol] + 0.0233611 Thiamine diphosphate [cytosol] + 7.86176 UDP-N-acetylmuramoyl-L-alanyl-D-gamma-glutamyl-meso-2,6-diaminopimelate [cytosol] + 8.67335 UMP C9H11N2O9P [cytosol] + 5.48775 Uridine [periplasm] + 119.326 L-Valine [cytosol] + 75.7164 L-Valine [extracellular space] + 25.5405 Xanthine [cytosol] + 10.2518 Xanthosine 5'-phosphate [cytosol] + 0.209875 D-Xylulose 5-phosphate [cytosol] + 0.174823 D-Xylose [periplasm] + 29.5068 D-Xylulose [cytosol] + 53.6625 Zinc [periplasm] | several | - | KPN_01308 and KPN_01309 and KPN_00249 and KPN_01253 and KPN_01254 and KPN_04627 and KPN_02306 and KPN_02821 and KPN_01912 and KPN_02519 and KPN_03396 and KPN_00363 and KPN_04269 and KPN_03816 and KPN_03817 and KPN_03818 and KPN_03819 and KPN_03822 and KPN_02636 and KPN_03936 and KPN_04590 and KPN_04013 and KPN_02636 and KPN_00250 and KPN_03929 and KPN_03929 and KPN_03928 and KPN_03930 and KPN_03931 and KPN_03932 and KPN_02872 and KPN_02636 and KPN_03835 and KPN_04222 and KPN_04267 and KPN_04268 | -
EX_tyr__L_e: L-Tyrosine exchange | 1.59057 2-Oxobutanoate [cytosol] + 161.773 C'-(3-Indolyl)-glycerol 3-phosphate [cytosol] + 2.64461 L-alanine-D-glutamate-meso-2,6-diaminoheptanedioate [cytosol] + 2.38578 2-Oxoglutarate [cytosol] + 2.06075 L-Alanine [cytosol] + 51.8921 ATP C10H12N5O13P3 [cytosol] + 9.5618 D-Glucose [cytosol] + 2.79046 GTP C10H12N5O14P3 [cytosol] + 46.3065 H2O [cytosol] + 264.68 H+ [periplasm] + 1.59057 Hydroxy ethyl Thiamin diphosphate [cytosol] + 538.482 5-Phospho-alpha-D-ribose 1-diphosphate [cytosol] + L-Tyrosine [cytosol] + 2.64461 UDP-N-acetylmuramate [cytosol] + 250.457 Uridine [periplasm] + 87.022 L-Valine [periplasm] + 538.219 Xanthine [cytosol] + 1.83894 Xanthine [extracellular space] + 19.0771 D-Xylose [extracellular space] + 3.46743 D-Xylulose [cytosol] => 1.59057 (S)-2-Aceto-2-hydroxybutanoate [cytosol] + 0.325028 3-Methyl-2-oxobutanoate [cytosol] + 51.8921 ADP C10H12N5O10P2 [cytosol] + 9.5618 D-Fructose [cytosol] + 161.773 Glyceraldehyde 3-phosphate [cytosol] + 2.79046 GDP C10H12N5O11P2 [cytosol] + 2.38578 L-Glutamate [cytosol] + 319.362 H+ [cytosol] + 161.773 Indole [cytosol] + 48.4246 Phosphate [cytosol] + 538.482 Diphosphate [cytosol] + 2.06075 Pyruvate [cytosol] + 0.526477 D-Ribose [cytosol] + 1.59057 Thiamine diphosphate [cytosol] + 2.64461 UDP-N-acetylmuramoyl-L-alanyl-D-gamma-glutamyl-meso-2,6-diaminopimelate [cytosol] + 3.05323 UMP C9H11N2O9P [cytosol] + 0.263708 Uracil [cytosol] + 247.14 Uridine [cytosol] + 45.4436 L-Valine [cytosol] + 41.2534 L-Valine [extracellular space] + 1.83894 Xanthine [periplasm] + 538.219 Xanthosine 5'-phosphate [cytosol] + 3.46743 D-Xylulose 5-phosphate [cytosol] + 15.234 D-Xylose [cytosol] + 3.84312 D-Xylose [periplasm] | several | - | KPN_01253 and KPN_01254 and KPN_02404 and KPN_02636 and KPN_04627 and KPN_02821 and KPN_01912 and KPN_02519 and KPN_03396 and KPN_04269 and KPN_03816 and KPN_03817 and KPN_03818 and KPN_03819 and KPN_03822 and KPN_02636 and KPN_03936 and KPN_04013 and KPN_02636 and KPN_00250 and KPN_03929 and KPN_03928 and KPN_03930 and KPN_03931 and KPN_03932 and KPN_02872 and KPN_02636 and KPN_04267 and KPN_04268 | -
CRNDabcpp | 2.71642 2-Oxobutanoate [cytosol] + 44.8102 C'-(3-Indolyl)-glycerol 3-phosphate [cytosol] + 13.8147 3-Methyl-2-oxobutanoate [cytosol] + 12.7324 L-alanine-D-glutamate-meso-2,6-diaminoheptanedioate [cytosol] + 0.569836 2-Oxoglutarate [cytosol] + 14.3845 L-Alanine [cytosol] + 27.9738 ATP C10H12N5O13P3 [cytosol] + 15.6249 D-Glucose [cytosol] + 43.3978 GTP C10H12N5O14P3 [cytosol] + 179.819 H2O [cytosol] + 3598.42 H+ [periplasm] + 2.71642 Hydroxy ethyl Thiamin diphosphate [cytosol] + 8.77386 5-Phospho-alpha-D-ribose 1-diphosphate [cytosol] + 12.7324 UDP-N-acetylmuramate [cytosol] + 164.402 UDP-N-acetylmuramoyl-L-alanyl-D-gamma-glutamyl-meso-2,6-diaminopimelate-D-alanine [cytosol] + 23.1492 Uridine [cytosol] + 25385.9 Uridine [extracellular space] + 78.8955 L-Valine [periplasm] + 2.37334 Xanthine [extracellular space] + 3575.19 Xanthine [periplasm] + 0.367695 L-Xylulose 5-phosphate [cytosol] + 4.78107 D-Xylose [extracellular space] + 0.867626 Zinc [cytosol] => 2.71642 (S)-2-Aceto-2-hydroxybutanoate [cytosol] + 27.9738 ADP C10H12N5O10P2 [cytosol] + 164.402 D-Alanine [cytosol] + 15.6249 D-Fructose [cytosol] + 44.8102 Glyceraldehyde 3-phosphate [cytosol] + 43.3978 GDP C10H12N5O11P2 [cytosol] + 0.569836 L-Glutamate [cytosol] + 3669.79 H+ [cytosol] + 44.8102 Indole [cytosol] + 27.7932 Phosphate [cytosol] + 8.77386 Diphosphate [cytosol] + 14.3845 Pyruvate [cytosol] + 0.356058 D-Ribose [cytosol] + 0.367695 L-Ribulose 5-phosphate [cytosol] + 2.71642 Thiamine diphosphate [cytosol] + 177.134 UDP-N-acetylmuramoyl-L-alanyl-D-gamma-glutamyl-meso-2,6-diaminopimelate [cytosol] + 43.424 UMP C9H11N2O9P [cytosol] + 0.329889 Uracil [cytosol] + 25365.3 Uridine [periplasm] + 25.1591 L-Valine [cytosol] + 67.551 L-Valine [extracellular space] + 3568.82 Xanthine [cytosol] + 8.74769 Xanthosine 5'-phosphate [cytosol] + 0.180687 D-Xylulose 5-phosphate [cytosol] + 2.09365 D-Xylose [cytosol] + 1.68742 D-Xylose [periplasm] + 0.819313 D-Xylulose [cytosol] + 0.867626 Zinc [periplasm] | several | - | KPN_03008 and KPN_03009 and KPN_03010 and KPN_04503 and KPN_01253 and KPN_01254 and KPN_04627 and KPN_02306 and KPN_02821 and KPN_01912 and KPN_02519 and KPN_03396 and KPN_00363 and KPN_04269 and KPN_03816 and KPN_03817 and KPN_03818 and KPN_03819 and KPN_03822 and KPN_02636 and KPN_03936 and KPN_04590 and KPN_04013 and KPN_02636 and KPN_00250 and KPN_03929 and KPN_03929 and KPN_03928 and KPN_03930 and KPN_03931 and KPN_03932 and KPN_02872 and KPN_02636 and KPN_03835 and KPN_04222 and KPN_04267 and KPN_04268 | -
EX_glyc_e: Glycerol exchange | 0.562085 2-Oxobutanoate [cytosol] + 179.832 C'-(3-Indolyl)-glycerol 3-phosphate [cytosol] + 10.8852 L-alanine-D-glutamate-meso-2,6-diaminoheptanedioate [cytosol] + 3.62697 2-Oxoglutarate [cytosol] + 0.783844 L-Alanine [cytosol] + 12.7259 ATP C10H12N5O13P3 [cytosol] + 6.88923 D-Glucose [cytosol] + Glycerol [periplasm] + 2.21781 GTP C10H12N5O14P3 [cytosol] + 2.11935 H2O [cytosol] + 17.6961 H+ [periplasm] + 0.562085 Hydroxy ethyl Thiamin diphosphate [cytosol] + 0.703129 5-Phospho-alpha-D-ribose 1-diphosphate [cytosol] + 10.8852 UDP-N-acetylmuramate [cytosol] + 0.961415 UDP-N-acetylmuramoyl-L-alanyl-D-gamma-glutamyl-meso-2,6-diaminopimelate-D-alanine [cytosol] + 0.453258 Uracil [cytosol] + 5.11022 Uridine [periplasm] + 2.84313 L-Valine [cytosol] + 21.913 L-Valine [periplasm] + 0.192556 Xanthine [extracellular space] + 11.2952 Xanthine [periplasm] + 6.56448 L-Xylulose 5-phosphate [cytosol] + 3.29377 D-Xylose [extracellular space] + 0.93254 D-Xylulose [cytosol] + 0.608925 Zinc [cytosol] => 0.562085 (S)-2-Aceto-2-hydroxybutanoate [cytosol] + 2.84313 3-Methyl-2-oxobutanoate [cytosol] + 12.7259 ADP C10H12N5O10P2 [cytosol] + 0.961415 D-Alanine [cytosol] + 6.88923 D-Fructose [cytosol] + 179.832 Glyceraldehyde 3-phosphate [cytosol] + 2.21781 GDP C10H12N5O11P2 [cytosol] + 3.62697 L-Glutamate [cytosol] + 32.6397 H+ [cytosol] + 179.832 Indole [cytosol] + 11.7933 Phosphate [cytosol] + 0.703129 Diphosphate [cytosol] + 0.783844 Pyruvate [cytosol] + 0.249871 D-Ribose [cytosol] + 6.56448 L-Ribulose 5-phosphate [cytosol] + 0.562085 Thiamine diphosphate [cytosol] + 11.8467 UDP-N-acetylmuramoyl-L-alanyl-D-gamma-glutamyl-meso-2,6-diaminopimelate [cytosol] + 2.92094 UMP C9H11N2O9P [cytosol] + 2.64254 Uridine [cytosol] + 21.913 L-Valine [extracellular space] + 11.4877 Xanthine [cytosol] + 2.22045e-16 Xanthosine 5'-phosphate [cytosol] + 0.93254 D-Xylulose 5-phosphate [cytosol] + 1.39725 D-Xylose [cytosol] + 1.89651 D-Xylose [periplasm] + 0.608925 Zinc [periplasm] | several | - | KPN_02636 and KPN_01253 and KPN_01254 and KPN_04627 and KPN_02306 and KPN_02821 and KPN_01912 and KPN_02519 and KPN_03396 and KPN_04269 and KPN_03816 and KPN_03817 and KPN_03818 and KPN_03819 and KPN_03822 and KPN_02636 and KPN_03936 and KPN_04590 and KPN_04013 and KPN_02636 and KPN_00250 and KPN_03929 and KPN_03929 and KPN_03928 and KPN_03930 and KPN_03931 and KPN_03932 and KPN_02872 and KPN_02636 and KPN_03835 and KPN_04267 and KPN_04268 | -
EX_glu__L_e: L-Glutamate exchange | 28.8454 2-Oxobutanoate [cytosol] + 110.166 C'-(3-Indolyl)-glycerol 3-phosphate [cytosol] + 4.06668 3-Methyl-2-oxobutanoate [cytosol] + 1.17642 L-alanine-D-glutamate-meso-2,6-diaminoheptanedioate [cytosol] + 2.12736 2-Oxoglutarate [cytosol] + 6.19405 L-Alanine [cytosol] + 6.66875 ATP C10H12N5O13P3 [cytosol] + 6.88923 D-Glucose [cytosol] + L-Glutamate [periplasm] + 0.878744 GTP C10H12N5O14P3 [cytosol] + 8.35619 H2O [cytosol] + 20.91 H+ [periplasm] + 28.8454 Hydroxy ethyl Thiamin diphosphate [cytosol] + 5-Phospho-alpha-D-ribose 1-diphosphate [cytosol] + 1.17642 UDP-N-acetylmuramate [cytosol] + 5.25911 UDP-N-acetylmuramoyl-L-alanyl-D-gamma-glutamyl-meso-2,6-diaminopimelate-D-alanine [cytosol] + 1 Uracil [cytosol] + 5.11022 Uridine [periplasm] + 18.2605 L-Valine [periplasm] + 0.415617 Xanthine [extracellular space] + 9.27964 Xanthine [periplasm] + 2.12264 L-Xylulose 5-phosphate [cytosol] + 135.885 D-Xylose [cytosol] + 1573.52 D-Xylose [extracellular space] + 5.3025 Zinc [cytosol] => 28.8454 (S)-2-Aceto-2-hydroxybutanoate [cytosol] + 6.66875 ADP C10H12N5O10P2 [cytosol] + 5.25911 D-Alanine [cytosol] + 6.88923 D-Fructose [cytosol] + 110.166 Glyceraldehyde 3-phosphate [cytosol] + 0.878744 GDP C10H12N5O11P2 [cytosol] + 2.12736 L-Glutamate [cytosol] + 28.4575 H+ [cytosol] + 110.166 Indole [cytosol] + 4.2735 Phosphate [cytosol] + Diphosphate [cytosol] + 6.19405 Pyruvate [cytosol] + 4.44089e-16 D-Ribose [cytosol] + 2.12264 L-Ribulose 5-phosphate [cytosol] + 28.8454 Thiamine diphosphate [cytosol] + 6.43553 UDP-N-acetylmuramoyl-L-alanyl-D-gamma-glutamyl-meso-2,6-diaminopimelate [cytosol] + 1.87874 UMP C9H11N2O9P [cytosol] + 4.23148 Uridine [cytosol] + 6.8098 L-Valine [cytosol] + 15.5174 L-Valine [extracellular space] + 9.69526 Xanthine [cytosol] + 3.33067e-16 Xanthosine 5'-phosphate [cytosol] + 2.39525 D-Xylulose 5-phosphate [cytosol] + 1572.36 D-Xylose [periplasm] + 134.646 D-Xylulose [cytosol] + 5.3025 Zinc [periplasm] | several | - | KPN_02636 and KPN_01253 and KPN_01254 and KPN_04627 and KPN_02306 and KPN_02821 and KPN_01912 and KPN_02519 and KPN_03396 and KPN_04269 and KPN_03816 and KPN_03817 and KPN_03818 and KPN_03819 and KPN_03822 and KPN_02636 and KPN_03936 and KPN_04590 and KPN_04013 and KPN_02636 and KPN_00250 and KPN_03929 and KPN_03929 and KPN_03928 and KPN_03930 and KPN_03931 and KPN_03932 and KPN_02872 and KPN_02636 and KPN_03835 and KPN_04222 and KPN_04267 and KPN_04268 | -
CTBTabcpp | 11.0302 2-Oxobutanoate [cytosol] + 24.1529 C'-(3-Indolyl)-glycerol 3-phosphate [cytosol] + 0.306557 3-Methyl-2-oxobutanoate [cytosol] + 0.799963 L-alanine-D-glutamate-meso-2,6-diaminoheptanedioate [cytosol] + 0.61658 2-Oxoglutarate [cytosol] + 0.923137 L-Alanine [cytosol] + 33533.2 ATP C10H12N5O13P3 [cytosol] + 10.585 D-Glucose [cytosol] + 23.9363 GTP C10H12N5O14P3 [cytosol] + 40391.6 H2O [cytosol] + 29.9528 H+ [periplasm] + 11.0302 Hydroxy ethyl Thiamin diphosphate [cytosol] + 25.7332 5-Phospho-alpha-D-ribose 1-diphosphate [cytosol] + 0.799963 UDP-N-acetylmuramate [cytosol] + 165.793 UDP-N-acetylmuramoyl-L-alanyl-D-gamma-glutamyl-meso-2,6-diaminopimelate-D-alanine [cytosol] + 6708.2 Uridine [cytosol] + 1.28313 Uridine [extracellular space] + 7.82559 Uridine [periplasm] + 12.6474 L-Valine [periplasm] + 16.077 Xanthine [cytosol] + 35.9193 Xanthine [extracellular space] + 287.936 L-Xylulose 5-phosphate [cytosol] + 58.9944 D-Xylose [cytosol] + 14.4916 D-Xylose [extracellular space] + 33528.2 Zinc [cytosol] => 11.0302 (S)-2-Aceto-2-hydroxybutanoate [cytosol] + 33533.2 ADP C10H12N5O10P2 [cytosol] + 165.793 D-Alanine [cytosol] + 10.585 D-Fructose [cytosol] + 24.1529 Glyceraldehyde 3-phosphate [cytosol] + 23.9363 GDP C10H12N5O11P2 [cytosol] + 0.61658 L-Glutamate [cytosol] + 33587.1 H+ [cytosol] + 24.1529 Indole [cytosol] + 33533.2 Phosphate [cytosol] + 25.7332 Diphosphate [cytosol] + 0.923137 Pyruvate [cytosol] + 6693.37 D-Ribose [cytosol] + 287.936 L-Ribulose 5-phosphate [cytosol] + 11.0302 Thiamine diphosphate [cytosol] + 166.593 UDP-N-acetylmuramoyl-L-alanyl-D-gamma-glutamyl-meso-2,6-diaminopimelate [cytosol] + 23.9624 UMP C9H11N2O9P [cytosol] + 6693.34 Uracil [cytosol] + 1.99743 L-Valine [cytosol] + 10.9565 L-Valine [extracellular space] + 26.2894 Xanthine [periplasm] + 25.707 Xanthosine 5'-phosphate [cytosol] + 1.5099e-14 D-Xylulose 5-phosphate [cytosol] + 0.760652 D-Xylose [periplasm] + 72.7254 D-Xylulose [cytosol] + 33528.2 Zinc [periplasm] | several | - | KPN_03008 and KPN_03009 and KPN_03010 and KPN_04503 and KPN_01253 and KPN_01254 and KPN_04627 and KPN_02306 and KPN_02821 and KPN_01912 and KPN_02519 and KPN_03396 and KPN_00363 and KPN_04269 and KPN_03816 and KPN_03817 and KPN_03818 and KPN_03819 and KPN_03822 and KPN_02636 and KPN_03936 and KPN_04590 and KPN_04013 and KPN_02636 and KPN_00250 and KPN_03929 and KPN_03929 and KPN_03928 and KPN_03930 and KPN_03931 and KPN_03932 and KPN_02872 and KPN_02636 and KPN_03835 and KPN_04222 and KPN_04267 and KPN_04268 | -